Cardiolipin Biosynthesis CL(i-12:0/i-12:0/20:0/22:0) (SMP0375974)

Organism: Homo sapiens
Category: Metabolite Pathway / Metabolic

Reactions among these elements
1. Dihydroxyacetone phosphate + NADH => Glycerol 3-phosphate + NAD; catalyst: Glycerol-3-phosphate dehydrogenase [NAD(+)], cytoplasmic (GPD1)
2. Isododecanoyl-CoA + Glycerol 3-phosphate => Coenzyme A + LysoPA(i-12:0/0:0); catalyst: Glycerol-3-phosphate acyltransferase (GPAM)
3. LysoPA(i-12:0/0:0) + Isododecanoyl-CoA => PA(i-12:0/i-12:0) + Coenzyme A; catalyst: 1-Acyl-sn-glycerol-3-phosphate acyltransferase epsilon (AGPAT5)
4. Cytidine triphosphate + PA(i-12:0/i-12:0) => Pyrophosphate + CDP-DG(i-12:0/i-12:0); catalyst: Phosphatidate cytidylyltransferase 2 (CDS2)
5. CDP-DG(i-12:0/i-12:0) + Glycerol 3-phosphate => PGP(i-12:0/i-12:0) + Cytidine monophosphate; catalyst: CDP-diacylglycerol--glycerol-3-phosphate 3-phosphatidyltransferase, mitochondrial (PGS1)

Proteins
Glycerol-3-phosphate dehydrogenase [NAD(+)], cytoplasmic (GPD1, P21695); 1-Acyl-sn-glycerol-3-phosphate acyltransferase epsilon (AGPAT5, Q9NUQ2); Phosphatidate cytidylyltransferase 2 (CDS2, O95674); CDP-diacylglycerol--glycerol-3-phosphate 3-phosphatidyltransferase, mitochondrial (PGS1, Q32NB8); Phosphatidylglycerophosphatase and protein-tyrosine phosphatase 1 (PTPMT1, Q8WUK0); Cardiolipin synthase (CRLS1, Q9UJA2); Glycerol-3-phosphate acyltransferase

Genes in the diagram
GPAM

Metabolites
CDP-DG(20:0/22:0); CDP-DG(i-12:0/i-12:0); Coenzyme A; Cytidine monophosphate; Cytidine triphosphate; Dihydroxyacetone phosphate; Glycerol 3-phosphate; Hydrogen Ion; Isododecanoyl-CoA; LysoPA(i-12:0/0:0); NAD; NADH; PA(i-12:0/i-12:0); PG(16:0/16:0); PGP(i-12:0/i-12:0); Phosphate; Pyrophosphate; Water

Summary
Cardiolipin (CL) is an important component of the inner mitochondrial membrane where it constitutes about 20% of the total lipid composition. It is essential for the optimal function of numerous enzymes that are involved in mitochondrial energy metabolism (Wikipedia). Cardiolipin biosynthesis occurs mainly in the mitochondria, but there also exists an alternative synthesis route for CDP-diacylglycerol that takes place in the endoplasmic reticulum. This second route may supplement this pathway. All membrane-localized enzymes are coloured dark green in the image. First, dihydroxyacetone phosphate (or glycerone phosphate) from glycolysis is used by the cytosolic enzyme glycerol-3-phosphate dehydrogenase [NAD(+)] to synthesize sn-glycerol 3-phosphate. Second, the mitochondrial outer membrane enzyme glycerol-3-phosphate acyltransferase esterifies an acyl-group to the sn-1 position of sn-glycerol 3-phosphate to form 1-acyl-sn-glycerol 3-phosphate (lysophosphatidic acid or LPA). Third, the enzyme 1-acyl-sn-glycerol-3-phosphate acyltransferase converts LPA into phosphatidic acid (PA or 1,2-diacyl-sn-glycerol 3-phosphate) by esterifying an acyl-group to the sn-2 position of the glycerol backbone. PA is then transferred to the inner mitochondrial membrane to continue cardiolipin synthesis. Fourth, magnesium-dependent phosphatidate cytidylyltransferase catalyzes the conversion of PA into CDP-diacylglycerol. Fifth, CDP-diacylglycerol--glycerol-3-phosphate 3-phosphatidyltransferase synthesizes phosphatidylglycerophosphate (PGP). Sixth, phosphatidylglycerophosphatase and protein-tyrosine phosphatase dephosphorylates PGP to form phosphatidylglycerol (PG). Last, cardiolipin synthase catalyzes the synthesis of cardiolipin by transferring a phosphatidyl group from a second CDP-diacylglycerol to PG. It requires a divalent metal cation cofactor.

References
PMID 16678169, PMID 21173190, PMID 22409430, PMID 18238778, PMID 24549054, PMID 7772607, PMID 14702039, PMID 17974005